One subsystem of agita_genomic (mishakula-group/Dechloromonas_agitata_GSM), a genome-scale metabolic model of an organism or community that the file does not name: 6 reactions and 2 genes.

- H2O-c0 + NAD-c0 + p-Hydroxybenzaldehyde-c0 <-> 2 H+-c0 + NADH-c0 + 4-Hydroxybenzoate-c0 in the cytosol. 4-hydroxybenzaldehyde:NAD+ oxidoreductase (EC 1.2.1.28), encoded by NZ_KI912532_1_1338042_1336603 or NZ_KI912532_1_1972421_1970919.
- H2O-c0 + NAD-c0 + Benzaldehyde-c0 <-> 2 H+-c0 + NADH-c0 + Benzoate-c0 in the cytosol. Benzaldehyde:NAD+ oxidoreductase (EC 1.2.1.29), encoded by NZ_KI912532_1_1338042_1336603 or NZ_KI912532_1_1972421_1970919.
- H2O-c0 + NADP-c0 + p-Tolualdehyde-c0 <-> 2 H+-c0 + NADPH-c0 + Toluate-c0 in the cytosol. p-Methylbenzaldehyde:NADP+ oxidoreductase (EC 1.2.1.28), encoded by NZ_KI912532_1_1338042_1336603.
- H2O-c0 + NADP-c0 + o-Tolualdehyde <-> 2 H+-c0 + NADPH-c0 + o-Toluate in the cytosol. rxn03934 (EC 1.2.1.28), encoded by NZ_KI912532_1_1338042_1336603.
- H2O-c0 + NADP-c0 + m-Tolualdehyde-c0 <-> 2 H+-c0 + NADPH-c0 + m-toluate-c0 in the cytosol. rxn03935 (EC 1.2.1.28), encoded by NZ_KI912532_1_1338042_1336603.
- H2O-c0 + NAD-c0 + 3-Hydroxybenzaldehyde <-> 2 H+-c0 + NADH-c0 + 3-Hydroxybenzoate in the cytosol. 3-hydroxybenzaldehyde:NAD+ oxidoreductase (EC 1.2.1.28), encoded by NZ_KI912532_1_1338042_1336603 or NZ_KI912532_1_1972421_1970919.

Subsystem: benzoate biosynthesis II (CoA-independent, non-beta-oxidative)